One subsystem of Path2Models BMID000000141962, a genome-scale metabolic model of Rothia mucilaginosa (strain DY-18): 4 reactions and 6 genes.
The model assigns no subsystems; reactions are grouped by the KEGG pathway of their KEGG reaction, so a group may be only a fragment of its pathway. Arrows are two-way because the pipeline did not curate directions.

1. D-Ribulose-5-phosphate 3-epimerase, EC 5.1.3.1
   D-xylulose 5-phosphate(2-) ⇌ D-ribulose 5-phosphate(2-)  (intracellular)
   Genes: RMDY18_07760 or MetaCyc_GH63_765_MONOMER

2. UTP:alpha-D-glucose-1-phosphate uridylyltransferase, EC 2.7.7.9
   H(+) + diphosphate(3-) + UDP-D-glucose(2-) ⇌ H(+) + UTP (3-) + alpha-D-glucose 1-phosphate(2-)  (intracellular)
   Genes: RMDY18_05550 or MetaCyc_GH63_550_MONOMER

3. D-altronate hydro-lyase (2-dehydro-3-deoxy-D-gluconate-forming), EC 4.2.1.7
   H2O + 2-dehydro-3-deoxy-D-gluconate ⇌ D-altronate  (intracellular)
   Genes: MetaCyc_GH63_822_MONOMER

4. D-mannonate hydro-lyase, EC 4.2.1.8
   H2O + 2-dehydro-3-deoxy-D-gluconate ⇌ D-mannonate  (intracellular)
   Genes: MetaCyc_GH63_1938_MONOMER

Genes: RMDY18_07760, MetaCyc_GH63_765_MONOMER, RMDY18_05550, MetaCyc_GH63_550_MONOMER, MetaCyc_GH63_822_MONOMER, MetaCyc_GH63_1938_MONOMER

Subsystem: Pentose and glucuronate interconversions